One subsystem of B_longum_NCC2705 (cumbof/muODE), a genome-scale metabolic model of an organism or community that the file does not name: 3 reactions and 1 gene.

1. N-acetyl-D-glucosamine 2-epimerase, EC 5.1.3.8
   N-Acetyl-D-glucosamine <-> N-Acetyl-D-mannosamine  (cytosol)
   Genes: NC_004307_2_182

2. N-acetyl-D-glucosamine 2-epimerase, EC 5.1.3.8
   N-Acetyl-beta-D-glucosamine <-> N-Acetyl-D-mannosamine  (cytosol)
   Genes: NC_004307_2_182

3. N-Acyl-D-glucosamine 2-epimerase, EC 5.1.3.8
   N-Acyl-D-glucosamine <-> N-Acyl-D-mannosamine  (cytosol)
   Genes: NC_004307_2_182

Subsystem: N-acetylneuraminate and N-acetylmannosamine degradation II